A KEGG organism pathway
Organism: Staphylococcus aureus subsp. aureus JKD6159 (CA-MRSA) (Prokaryotes > Bacteria > Bacilli > Staphylococcus) (part 3 of 6)
Projected from a reference pathway through KEGG orthologs, so not all of it need apply to this organism.

Reaction sequence 32
Step 3: UDP-2-acetamido-2,6-dideoxy-beta-L-lyxo-4-hexulose <=> UDP-2-acetamido-2,6-dideoxy-beta-L-talose. UDP-2-acetamido-2,6-dideoxy-beta-L-lyxo-4-hexulose + NADPH + H+ <=> UDP-2-acetamido-2,6-dideoxy-beta-L-talose + NADP+ (R12552, EC 1.1.1.367). Catalysed by UDP-2-acetamido-2,6-beta-L-arabino-hexul-4-ose reductase: cap8F.
Step 4: UDP-2-acetamido-2,6-dideoxy-beta-L-talose <=> UDP-N-acetyl-beta-L-fucosamine (R10676, EC 5.1.3.28). Catalysed by UDP-N-acetyl-L-fucosamine synthase: cap8G (SAA6159_00139).

Reaction sequence 33
Step 1: L-Ornithine <=> L-Glutamate 5-semialdehyde. L-Ornithine + 2-Oxoglutarate <=> L-Glutamate 5-semialdehyde + L-Glutamate (R00667, EC 2.6.1.13). Catalysed by ornithine--oxo-acid transaminase: rocD (SAA6159_00166), SAA6159_00816.
Step 2: L-Glutamate 5-semialdehyde <=> (S)-1-Pyrroline-5-carboxylate. L-Glutamate 5-semialdehyde <=> (S)-1-Pyrroline-5-carboxylate + H2O (R03314). Non-enzymatic.
Step 3: (S)-1-Pyrroline-5-carboxylate <=> L-Proline. L-Proline + NAD+ <=> (S)-1-Pyrroline-5-carboxylate + NADH + H+ (R01248, EC 1.5.1.2). Catalysed by pyrroline-5-carboxylate reductase: proC (SAA6159_01432). Alternatively: L-Proline + NADP+ <=> (S)-1-Pyrroline-5-carboxylate + NADPH + H+ (R01251, EC 1.5.1.2). Catalysed by pyrroline-5-carboxylate reductase: proC.
Step 4: L-Proline <=> (S)-1-Pyrroline-5-carboxylate. L-Proline + Quinone <=> (S)-1-Pyrroline-5-carboxylate + Hydroquinone (R01253, EC 1.5.5.2). Catalysed by proline dehydrogenase: SAA6159_01687.

Reaction sequence 34
Step 1: 5-(2-Hydroxyethyl)-4-methylthiazole <=> 4-Methyl-5-(2-phosphooxyethyl)thiazole. ATP + 5-(2-Hydroxyethyl)-4-methylthiazole <=> ADP + 4-Methyl-5-(2-phosphooxyethyl)thiazole (R04448, EC 2.7.1.50). Catalysed by hydroxyethylthiazole kinase: thiM (SAA6159_02006).
Step 2: New starting compound: 4-Amino-5-hydroxymethyl-2-methylpyrimidine <=> 4-Amino-2-methyl-5-(phosphooxymethyl)pyrimidine. ATP + 4-Amino-5-hydroxymethyl-2-methylpyrimidine <=> ADP + 4-Amino-2-methyl-5-(phosphooxymethyl)pyrimidine (R03471, EC 2.7.1.49). Catalysed by hydroxymethylpyrimidine/phosphomethylpyrimidine kinase: thiD (SAA6159_02007).
Step 3: 4-Amino-2-methyl-5-(phosphooxymethyl)pyrimidine <=> 4-Amino-5-hydroxymethyl-2-methylpyrimidine diphosphate. ATP + 4-Amino-2-methyl-5-(phosphooxymethyl)pyrimidine <=> ADP + 4-Amino-5-hydroxymethyl-2-methylpyrimidine diphosphate (R04509, EC 2.7.4.7). Catalysed by hydroxymethylpyrimidine/phosphomethylpyrimidine kinase: thiD.
Step 4: 4-Amino-5-hydroxymethyl-2-methylpyrimidine diphosphate + 4-Methyl-5-(2-phosphooxyethyl)thiazole <=> Thiamin monophosphate. 4-Amino-5-hydroxymethyl-2-methylpyrimidine diphosphate + 4-Methyl-5-(2-phosphooxyethyl)thiazole <=> Diphosphate + Thiamin monophosphate (R03223, EC 2.5.1.3). Catalysed by thiamine-phosphate pyrophosphorylase: thiE (SAA6159_02005).

Reaction sequence 35
Step 1: Dimethylallyl diphosphate + Isopentenyl diphosphate <=> Geranyl diphosphate. Dimethylallyl diphosphate + Isopentenyl diphosphate <=> Diphosphate + Geranyl diphosphate (R01658, EC 2.5.1.1). Catalysed by geranylgeranyl diphosphate synthase, type II: SAA6159_01457.
Step 2: Geranyl diphosphate + Isopentenyl diphosphate <=> trans,trans-Farnesyl diphosphate. Geranyl diphosphate + Isopentenyl diphosphate <=> Diphosphate + trans,trans-Farnesyl diphosphate (R02003, EC 2.5.1.10). Catalysed by geranylgeranyl diphosphate synthase, type II: SAA6159_01457.
Step 3: trans,trans-Farnesyl diphosphate + Isopentenyl diphosphate <=> Geranylgeranyl diphosphate. trans,trans-Farnesyl diphosphate + Isopentenyl diphosphate <=> Diphosphate + Geranylgeranyl diphosphate (R02061, EC 2.5.1.29). Catalysed by geranylgeranyl diphosphate synthase, type II: SAA6159_01457.

Reaction sequence 36
Step 1: alpha-D-Glucose <=> alpha-D-Glucose 6-phosphate. Reaction R01786 (SAA6159_01482), as in step 1 of reaction sequence 7.
Step 2: alpha-D-Glucose 6-phosphate <=> D-Glucose 1-phosphate. D-Glucose 1-phosphate <=> alpha-D-Glucose 6-phosphate (R00959, EC 5.4.2.2). Catalysed by phosphoglucomutase: SAA6159_02385.
Step 3: D-Glucose 1-phosphate <=> UDP-glucose. UTP + D-Glucose 1-phosphate <=> Diphosphate + UDP-glucose (R00289, EC 2.7.7.9). Catalysed by UTP--glucose-1-phosphate uridylyltransferase: galU (SAA6159_02394).

Reaction sequence 37
Step 1: Choline <=> Betaine aldehyde. Choline + Acceptor <=> Betaine aldehyde + Reduced acceptor (R01025, EC 1.1.99.1). Catalysed by choline dehydrogenase: betA (SAA6159_02508).
Step 2: Betaine aldehyde <=> Betaine. Betaine aldehyde + NAD+ + H2O <=> Betaine + NADH + 2 H+ (R02565, EC 1.2.1.8). Catalysed by betaine-aldehyde dehydrogenase: betB (SAA6159_02509). Alternatively: Betaine aldehyde + NADP+ + H2O <=> Betaine + NADPH + 2 H+ (R02566, EC 1.2.1.8). Catalysed by betaine-aldehyde dehydrogenase: betB.

Reaction sequence 38
Step 1: Pyruvate + Thiamin diphosphate => 2-(alpha-Hydroxyethyl)thiamine diphosphate. Pyruvate + Thiamin diphosphate <=> 2-(alpha-Hydroxyethyl)thiamine diphosphate + CO2 (R00014, EC 1.2.4.1, 2.2.1.6). Catalysed by pyruvate dehydrogenase E1 component subunit alpha: pdhA (SAA6159_00949); pyruvate dehydrogenase E1 component subunit beta: SAA6159_00950; acetolactate synthase I/II/III large subunit: ilvB, alsS; acetolactate synthase I/III small subunit: SAA6159_01968.
Step 2: 2-(alpha-Hydroxyethyl)thiamine diphosphate + Enzyme N6-(lipoyl)lysine <=> [Dihydrolipoyllysine-residue acetyltransferase] S-acetyldihydrolipoyllysine + Thiamin diphosphate (R03270, EC 1.2.4.1). Catalysed by pyruvate dehydrogenase E1 component subunit alpha: pdhA; pyruvate dehydrogenase E1 component subunit beta: SAA6159_00950.
Step 3: [Dihydrolipoyllysine-residue acetyltransferase] S-acetyldihydrolipoyllysine => Acetyl-CoA + Enzyme N6-(dihydrolipoyl)lysine. Acetyl-CoA + Enzyme N6-(dihydrolipoyl)lysine <=> CoA + [Dihydrolipoyllysine-residue acetyltransferase] S-acetyldihydrolipoyllysine (R02569, EC 2.3.1.12). Catalysed by pyruvate dehydrogenase E2 component (dihydrolipoyllysine-residue acetyltransferase): SAA6159_00951.
* Alternative to steps 1-3: Pyruvate <=> Acetyl-CoA. Pyruvate + CoA + NAD+ <=> Acetyl-CoA + CO2 + NADH + H+ (R00209, EC 1.2.1.104). Catalysed by pyruvate dehydrogenase E1 component subunit alpha: pdhA; pyruvate dehydrogenase E1 component subunit beta: SAA6159_00950; dihydrolipoyl dehydrogenase: lpdA; pyruvate dehydrogenase E2 component (dihydrolipoyllysine-residue acetyltransferase): SAA6159_00951. Alternatively: 2 Reduced ferredoxin + Acetyl-CoA + CO2 + 2 H+ <=> 2 Oxidized ferredoxin + Pyruvate + CoA (R01196, EC 1.2.7.11). Catalysed by 2-oxoglutarate/2-oxoacid ferredoxin oxidoreductase subunit alpha: SAA6159_01144; 2-oxoglutarate/2-oxoacid ferredoxin oxidoreductase subunit beta: SAA6159_01145.
Step 4: Enzyme N6-(dihydrolipoyl)lysine <=> Enzyme N6-(lipoyl)lysine. Reaction R07618 (lpdA), as in step 6 of reaction sequence 2.

Reaction sequence 39
Step 1: Carbamoyl phosphate + L-Ornithine <=> L-Citrulline. Carbamoyl phosphate + L-Ornithine <=> Orthophosphate + L-Citrulline (R01398, EC 2.1.3.3). Catalysed by ornithine carbamoyltransferase: argF (SAA6159_01019), argF (SAA6159_02530).
Step 2: L-Citrulline + L-Aspartate <=> N-(L-Arginino)succinate. ATP + L-Citrulline + L-Aspartate <=> AMP + Diphosphate + N-(L-Arginino)succinate (R01954, EC 6.3.4.5). Catalysed by argininosuccinate synthase: SAA6159_00820.
Step 3: N-(L-Arginino)succinate <=> L-Arginine + Fumarate. N-(L-Arginino)succinate <=> Fumarate + L-Arginine (R01086, EC 4.3.2.1). Catalysed by argininosuccinate lyase: argH (SAA6159_00819).

Reaction sequence 40
Step 1: L-Ornithine <=> D-Ornithine (R00672, EC 5.1.1.12). Catalysed by ornithine racemase: sfaC (SAA6159_02089).
Step 2: D-Ornithine + Citrate <=> N5-Citryl-D-ornithine. D-Ornithine + Citrate + ATP <=> N5-Citryl-D-ornithine + AMP + Diphosphate (R12353, EC 6.3.2.58). Catalysed by D-ornithine---citrate ligase: sfaD (SAA6159_02092).
Step 3: N5-Citryl-D-ornithine + Citrate <=> Staphyloferrin A. N5-Citryl-D-ornithine + Citrate + ATP <=> Staphyloferrin A + AMP + Diphosphate (R12354, EC 6.3.2.57). Catalysed by staphyloferrin A synthase: sfaB (SAA6159_02090).

Reaction sequence 41
Step 1: Octanoyl-[acp] <=> [Glycine cleavage system H]-N6-octanoyl-L-lysine. Octanoyl-[acp] + Glycine cleavage system H <=> [Glycine cleavage system H]-N6-octanoyl-L-lysine + Acyl-carrier protein (R12428, EC 2.3.1.181). Catalysed by lipoyl(octanoyl) transferase: SAA6159_01468.
Step 2: [Glycine cleavage system H]-N6-octanoyl-L-lysine <=> Dihydrolipoylprotein. [Glycine cleavage system H]-N6-octanoyl-L-lysine + [Fe-S] cluster scaffold protein carrying a [4Fe-4S]2+ cluster + 2 S-Adenosyl-L-methionine + 2 Reduced [2Fe-2S] ferredoxin + 8 H+ <=> Dihydrolipoylprotein + [Fe-S] cluster scaffold protein + 2 Hydrogen sulfide + 4 Fe2+ + 2 L-Methionine + 2 5'-Deoxyadenosine + 2 Oxidized [2Fe-2S] ferredoxin (R12424, EC 2.8.1.8). Catalysed by lipoyl synthase: lipA (SAA6159_00784).
Step 3: Dihydrolipoylprotein <=> Enzyme N6-(dihydrolipoyl)lysine. Dihydrolipoylprotein + Lipoyl-carrier protein E2 <=> Glycine cleavage system H + Enzyme N6-(dihydrolipoyl)lysine (R12432, EC 2.3.1.204). Catalysed by lipoyl-[GcvH]:protein N-lipoyltransferase: SAA6159_00542.

Reaction sequence 42
Step 1: L-Histidine <=> D-Histidine (R12313, EC 5.1.1.24). Catalysed by histidine racemase: cntK (SAA6159_02367).
Step 2: D-Histidine <=> (2S)-2-Amino-4-{[(1R)-1-carboxy-2-(1H-imidazol-4-yl)ethyl]amino}butanoate. S-Adenosyl-L-methionine + D-Histidine <=> (2S)-2-Amino-4-{[(1R)-1-carboxy-2-(1H-imidazol-4-yl)ethyl]amino}butanoate + 5'-Methylthioadenosine (R12341, EC 2.5.1.152). Catalysed by histidine 2-aminobutanoyltransferase: cntL (SAA6159_02366).
Step 3: (2S)-2-Amino-4-{[(1R)-1-carboxy-2-(1H-imidazol-4-yl)ethyl]amino}butanoate <=> Staphylopine. Staphylopine + NADP+ + H2O <=> (2S)-2-Amino-4-{[(1R)-1-carboxy-2-(1H-imidazol-4-yl)ethyl]amino}butanoate + Pyruvate + NADPH + H+ (R12237, EC 1.5.1.52). Catalysed by staphylopine/pseudopaline/yersinopine dehydrogenase: cntM (SAA6159_02365).

Reaction sequence 43
Step 1: L-Serine <=> O-Acetyl-L-serine. L-Serine + Acetyl-CoA <=> O-Acetyl-L-serine + CoA (R00586, EC 2.3.1.30). Catalysed by serine O-acetyltransferase: cysE (SAA6159_00482).
Step 2: O-Acetyl-L-serine + Hydrogen sulfide <=> L-Cysteine. O-Acetyl-L-serine + Hydrogen sulfide <=> L-Cysteine + Acetate (R00897, EC 2.5.1.47). Catalysed by cysteine synthase: cysK (SAA6159_00464).

Reaction sequence 44
Step 1: Acetyl-CoA <=> Acetyl phosphate. Acetyl-CoA + Orthophosphate <=> CoA + Acetyl phosphate (R00230, EC 2.3.1.8). Catalysed by phosphate acetyltransferase: pta (SAA6159_00541).
Step 2: Acetyl phosphate <=> Acetate. ATP + Acetate <=> ADP + Acetyl phosphate (R00315, EC 2.7.2.1). Catalysed by acetate kinase: SAA6159_01635.

Reaction sequence 45
Step 1: UDP-N-acetyl-alpha-D-glucosamine <=> UDP-N-acetyl-D-mannosamine (R00420, EC 5.1.3.14). Catalysed by UDP-N-acetylglucosamine 2-epimerase (non-hydrolysing): cap8P (SAA6159_00148), wecB (SAA6159_02025).
Step 2: UDP-N-acetyl-D-mannosamine <=> UDP-N-acetyl-D-mannosaminouronate. UDP-N-acetyl-D-mannosamine + 2 NAD+ + H2O <=> UDP-N-acetyl-D-mannosaminouronate + 2 NADH + 2 H+ (R03317, EC 1.1.1.336). Catalysed by UDP-N-acetyl-D-mannosaminuronic acid dehydrogenase: cap8O (SAA6159_00147).

Reaction sequence 46 (genes listed for only part of it)
Step 1: L-Glutamate <=> L-Glutamyl-tRNA(Glu). tRNA(Glu) + L-Glutamate + ATP <=> L-Glutamyl-tRNA(Glu) + Diphosphate + AMP (R05578, EC 6.1.1.24). Catalysed by nondiscriminating glutamyl-tRNA synthetase: gltX (SAA6159_00481).
Step 2: L-Glutamyl-tRNA(Glu) <=> (S)-4-Amino-5-oxopentanoate. Reaction R04109 (hemA), as in step 1 of reaction sequence 12.
Step 3: (S)-4-Amino-5-oxopentanoate <=> 5-Aminolevulinate. Reaction R02272 (hemL, SAA6159_01795), as in step 2 of reaction sequence 12.
Step 4: 5-Aminolevulinate <=> Porphobilinogen. Reaction R00036 (hemB), as in step 3 of reaction sequence 12.
Step 5: Porphobilinogen <=> Hydroxymethylbilane. Reaction R00084 (hemC), as in step 4 of reaction sequence 12.
Step 6: Hydroxymethylbilane <=> Uroporphyrinogen III. Reaction R03165 (SAA6159_01594), as in step 5 of reaction sequence 12.
Step 7: Uroporphyrinogen III <=> Coproporphyrinogen III. Reaction R03197 (hemE), as in step 6 of reaction sequence 12.
Step 8: Coproporphyrinogen III <=> Protoporphyrinogen IX. Reaction R03220 or R06895. No gene is listed for this step.
Step 9: Protoporphyrinogen IX <=> Protoporphyrin. Protoporphyrinogen IX + 3 Oxygen <=> Protoporphyrin + 3 Hydrogen peroxide (R03222, EC 1.3.3.4). Catalysed by protoporphyrinogen/coproporphyrinogen III oxidase: hemY.
Step 10: Protoporphyrin <=> Heme. Protoporphyrin + Fe2+ <=> Heme + 2 H+ (R00310, EC 4.98.1.1). Catalysed by protoporphyrin/coproporphyrin ferrochelatase: hemH.

Reaction sequence 47 (genes listed for only part of it)
Step 1: L-Aspartate <=> 4-Phospho-L-aspartate. Reaction R00480 (SAA6159_01194, SAA6159_01259), as in step 1 of reaction sequence 8.
Step 2: 4-Phospho-L-aspartate <=> L-Aspartate 4-semialdehyde. Reaction R02291 (SAA6159_01260), as in step 2 of reaction sequence 8.
Step 3: L-Aspartate 4-semialdehyde <=> (2S,4S)-4-Hydroxy-2,3,4,5-tetrahydrodipicolinate. L-Aspartate 4-semialdehyde + Pyruvate <=> (2S,4S)-4-Hydroxy-2,3,4,5-tetrahydrodipicolinate + H2O (R10147, EC 4.3.3.7). Catalysed by 4-hydroxy-tetrahydrodipicolinate synthase: dapA (SAA6159_01261).
Step 4: (2S,4S)-4-Hydroxy-2,3,4,5-tetrahydrodipicolinate <=> 2,3,4,5-Tetrahydrodipicolinate. 2,3,4,5-Tetrahydrodipicolinate + NAD+ + H2O <=> (2S,4S)-4-Hydroxy-2,3,4,5-tetrahydrodipicolinate + NADH + H+ (R04198, EC 1.17.1.8). Catalysed by 4-hydroxy-tetrahydrodipicolinate reductase: dapB (SAA6159_01262). Alternatively: 2,3,4,5-Tetrahydrodipicolinate + NADP+ + H2O <=> (2S,4S)-4-Hydroxy-2,3,4,5-tetrahydrodipicolinate + NADPH + H+ (R04199, EC 1.17.1.8). Catalysed by 4-hydroxy-tetrahydrodipicolinate reductase: dapB.
Step 5: 2,3,4,5-Tetrahydrodipicolinate <=> N-Acetyl-L-2-amino-6-oxopimelate. 2,3,4,5-Tetrahydrodipicolinate + Acetyl-CoA + H2O <=> N-Acetyl-L-2-amino-6-oxopimelate + CoA (R04364, EC 2.3.1.89). Catalysed by tetrahydrodipicolinate N-acetyltransferase: dapD (SAA6159_01263).
Step 6: N-Acetyl-L-2-amino-6-oxopimelate <=> N6-Acetyl-LL-2,6-diaminoheptanedioate. N6-Acetyl-LL-2,6-diaminoheptanedioate + 2-Oxoglutarate <=> N-Acetyl-L-2-amino-6-oxopimelate + L-Glutamate (R04467, EC 2.6.1.-). Catalysed by aminotransferase: SAA6159_00906.
Step 7: N6-Acetyl-LL-2,6-diaminoheptanedioate <=> LL-2,6-Diaminoheptanedioate. Reaction R02733. No gene is listed for this step.
Step 8: LL-2,6-Diaminoheptanedioate <=> meso-2,6-Diaminoheptanedioate. Reaction R02735. No gene is listed for this step.
Step 9: meso-2,6-Diaminoheptanedioate <=> L-Lysine. meso-2,6-Diaminoheptanedioate <=> L-Lysine + CO2 (R00451, EC 4.1.1.20). Catalysed by diaminopimelate decarboxylase: lysA (SAA6159_01266).

Reaction sequence 48 (genes listed for only part of it)
Step 1: Malonyl-[acyl-carrier protein] <=> Malonyl-[acp] methyl ester. Reaction R09543. No gene is listed for this step.
Step 2: Malonyl-[acp] methyl ester <=> 3-Ketoglutaryl-[acp] methyl ester. Malonyl-[acp] methyl ester + Malonyl-[acyl-carrier protein] <=> 3-Ketoglutaryl-[acp] methyl ester + CO2 + Acyl-carrier protein (R10115, EC 2.3.1.179). Catalysed by 3-oxoacyl-[acyl-carrier-protein] synthase II: fabF.
Step 3: 3-Ketoglutaryl-[acp] methyl ester <=> 3-Hydroxyglutaryl-[acp] methyl ester. 3-Ketoglutaryl-[acp] methyl ester + NADPH + H+ <=> 3-Hydroxyglutaryl-[acp] methyl ester + NADP+ (R10116, EC 1.1.1.100). Catalysed by 3-oxoacyl-[acyl-carrier protein] reductase: fabG, SAA6159_01135.
Step 4: 3-Hydroxyglutaryl-[acp] methyl ester <=> Enoylglutaryl-[acp] methyl ester. 3-Hydroxyglutaryl-[acp] methyl ester <=> Enoylglutaryl-[acp] methyl ester + H2O (R10117, EC 4.2.1.59). Catalysed by 3-hydroxyacyl-[acyl-carrier-protein] dehydratase: fabZ.
Step 5: Enoylglutaryl-[acp] methyl ester <=> Glutaryl-[acp] methyl ester. Enoylglutaryl-[acp] methyl ester + NADPH + H+ <=> Glutaryl-[acp] methyl ester + NADP+ (R10118, EC 1.3.1.10). Catalysed by enoyl-[acyl-carrier protein] reductase I: fabI.
Step 6: Glutaryl-[acp] methyl ester <=> 3-Ketopimeloyl-[acp] methyl ester. Glutaryl-[acp] methyl ester + Malonyl-[acyl-carrier protein] <=> 3-Ketopimeloyl-[acp] methyl ester + CO2 + Acyl-carrier protein (R10119, EC 2.3.1.179). Catalysed by 3-oxoacyl-[acyl-carrier-protein] synthase II: fabF.
Step 7: 3-Ketopimeloyl-[acp] methyl ester <=> 3-Hydroxypimeloyl-[acp] methyl ester. 3-Ketopimeloyl-[acp] methyl ester + NADPH + H+ <=> 3-Hydroxypimeloyl-[acp] methyl ester + NADP+ (R10120, EC 1.1.1.100). Catalysed by 3-oxoacyl-[acyl-carrier protein] reductase: fabG, SAA6159_01135.
Step 8: 3-Hydroxypimeloyl-[acp] methyl ester <=> Enoylpimeloyl-[acp] methyl ester. 3-Hydroxypimeloyl-[acp] methyl ester <=> Enoylpimeloyl-[acp] methyl ester + H2O (R10121, EC 4.2.1.59). Catalysed by 3-hydroxyacyl-[acyl-carrier-protein] dehydratase: fabZ.
Step 9: Enoylpimeloyl-[acp] methyl ester <=> Pimeloyl-[acyl-carrier protein] methyl ester. Enoylpimeloyl-[acp] methyl ester + NADPH + H+ <=> Pimeloyl-[acyl-carrier protein] methyl ester + NADP+ (R10122, EC 1.3.1.10). Catalysed by enoyl-[acyl-carrier protein] reductase I: fabI.
Step 10: Pimeloyl-[acyl-carrier protein] methyl ester <=> Pimeloyl-[acyl-carrier protein]. Reaction R09725. No gene is listed for this step.

Reaction sequence 49 (genes listed for only part of it)
Step 1: 5-Phospho-alpha-D-ribose 1-diphosphate <=> 1-(5-Phospho-D-ribosyl)-ATP. 1-(5-Phospho-D-ribosyl)-ATP + Diphosphate <=> ATP + 5-Phospho-alpha-D-ribose 1-diphosphate (R01071, EC 2.4.2.17). Catalysed by ATP phosphoribosyltransferase: hisG (SAA6159_02576).
Step 2: 1-(5-Phospho-D-ribosyl)-ATP <=> Phosphoribosyl-AMP. Reaction R04035. No gene is listed for this step.
Step 3: Phosphoribosyl-AMP <=> 5-(5-Phospho-D-ribosylaminoformimino)-1-(5-phosphoribosyl)-imidazole-4-carboxamide. Reaction R04037. No gene is listed for this step.
Step 4: 5-(5-Phospho-D-ribosylaminoformimino)-1-(5-phosphoribosyl)-imidazole-4-carboxamide <=> N-(5'-Phospho-D-1'-ribulosylformimino)-5-amino-1-(5''-phospho-D-ribosyl)-4-imidazolecarboxamide (R04640, EC 5.3.1.16). Catalysed by phosphoribosylformimino-5-aminoimidazole carboxamide ribotide isomerase: hisA (SAA6159_02571).
Step 5: N-(5'-Phospho-D-1'-ribulosylformimino)-5-amino-1-(5''-phospho-D-ribosyl)-4-imidazolecarboxamide <=> D-erythro-1-(Imidazol-4-yl)glycerol 3-phosphate. N-(5'-Phospho-D-1'-ribulosylformimino)-5-amino-1-(5''-phospho-D-ribosyl)-4-imidazolecarboxamide + L-Glutamine <=> D-erythro-1-(Imidazol-4-yl)glycerol 3-phosphate + 1-(5'-Phosphoribosyl)-5-amino-4-imidazolecarboxamide + L-Glutamate (R04558, EC 4.3.2.10). Catalysed by imidazole glycerol-phosphate synthase subunit HisH: hisH (SAA6159_02572).
Step 6: D-erythro-1-(Imidazol-4-yl)glycerol 3-phosphate <=> 3-(Imidazol-4-yl)-2-oxopropyl phosphate. D-erythro-1-(Imidazol-4-yl)glycerol 3-phosphate <=> 3-(Imidazol-4-yl)-2-oxopropyl phosphate + H2O (R03457, EC 4.2.1.19). Catalysed by imidazoleglycerol-phosphate dehydratase: hisB (SAA6159_02573).
Step 7: 3-(Imidazol-4-yl)-2-oxopropyl phosphate <=> L-Histidinol phosphate. L-Histidinol phosphate + 2-Oxoglutarate <=> 3-(Imidazol-4-yl)-2-oxopropyl phosphate + L-Glutamate (R03243, EC 2.6.1.9). Catalysed by histidinol-phosphate aminotransferase: hisC (SAA6159_00678), SAA6159_02574.
Step 8: L-Histidinol phosphate <=> L-Histidinol. Reaction R03013. No gene is listed for this step.
Step 9: L-Histidinol <=> L-Histidinal. L-Histidinol + NAD+ <=> L-Histidinal + NADH + H+ (R03012, EC 1.1.1.23). Catalysed by histidinol dehydrogenase: hisD (SAA6159_02575).
Step 10: L-Histidinal <=> L-Histidine. L-Histidinal + H2O + NAD+ <=> L-Histidine + NADH + H+ (R01163, EC 1.1.1.23). Catalysed by histidinol dehydrogenase: hisD.

Reaction sequence 50 (genes listed for only part of it)
Step 1: L-Glutamyl-tRNA(Glu) <=> (S)-4-Amino-5-oxopentanoate. Reaction R04109 (hemA), as in step 1 of reaction sequence 12.
Step 2: (S)-4-Amino-5-oxopentanoate <=> 5-Aminolevulinate. Reaction R02272 (hemL, SAA6159_01795), as in step 2 of reaction sequence 12.
Step 3: 5-Aminolevulinate <=> Porphobilinogen. Reaction R00036 (hemB), as in step 3 of reaction sequence 12.
Step 4: Porphobilinogen <=> Hydroxymethylbilane. Reaction R00084 (hemC), as in step 4 of reaction sequence 12.
Step 5: Hydroxymethylbilane <=> Uroporphyrinogen III. Reaction R03165 (SAA6159_01594), as in step 5 of reaction sequence 12.
Step 6: Uroporphyrinogen III <=> Precorrin 2. 2 S-Adenosyl-L-methionine + Uroporphyrinogen III <=> 2 S-Adenosyl-L-homocysteine + Precorrin 2 (R03194, EC 2.1.1.107). Catalysed by uroporphyrin-III C-methyltransferase: cobA (SAA6159_02299).
Step 7: Precorrin 2 <=> Sirohydrochlorin. Precorrin 2 + NAD+ <=> Sirohydrochlorin + NADH + H+ (R03947, EC 1.3.1.76). Catalysed by precorrin-2 dehydrogenase: SAA6159_02515.
Step 8: Sirohydrochlorin <=> Siroheme. Reaction R02864. No gene is listed for this step.

Reaction sequence 51
Step 1: Chorismate <=> Anthranilate. Chorismate + Ammonia <=> Anthranilate + Pyruvate + H2O (R00985, EC 4.1.3.27). Catalysed by anthranilate synthase component I: SAA6159_01233; anthranilate synthase component II: SAA6159_01234. Alternatively: Chorismate + L-Glutamine <=> Anthranilate + Pyruvate + L-Glutamate (R00986, EC 4.1.3.27). Catalysed by anthranilate synthase component I: SAA6159_01233; anthranilate synthase component II: SAA6159_01234.
Step 2: Anthranilate <=> N-(5-Phospho-D-ribosyl)anthranilate. N-(5-Phospho-D-ribosyl)anthranilate + Diphosphate <=> Anthranilate + 5-Phospho-alpha-D-ribose 1-diphosphate (R01073, EC 2.4.2.18). Catalysed by anthranilate phosphoribosyltransferase: trpD (SAA6159_01235).
Step 3: N-(5-Phospho-D-ribosyl)anthranilate <=> 1-(2-Carboxyphenylamino)-1-deoxy-D-ribulose 5-phosphate (R03509, EC 5.3.1.24). Catalysed by phosphoribosylanthranilate isomerase: SAA6159_01237.
Step 4: 1-(2-Carboxyphenylamino)-1-deoxy-D-ribulose 5-phosphate <=> Indoleglycerol phosphate. 1-(2-Carboxyphenylamino)-1-deoxy-D-ribulose 5-phosphate <=> Indoleglycerol phosphate + CO2 + H2O (R03508, EC 4.1.1.48). Catalysed by indole-3-glycerol phosphate synthase: trpC (SAA6159_01236).
Step 5: Indoleglycerol phosphate <=> L-Tryptophan. L-Serine + Indoleglycerol phosphate <=> L-Tryptophan + D-Glyceraldehyde 3-phosphate + H2O (R02722, EC 4.2.1.20). Catalysed by tryptophan synthase alpha chain: trpA (SAA6159_01240).

Reaction sequence 52
Step 1: L-Glutamine <=> Carbamoyl phosphate. 2 ATP + L-Glutamine + HCO3- + H2O <=> 2 ADP + Orthophosphate + L-Glutamate + Carbamoyl phosphate (R00575, EC 6.3.5.5). Catalysed by carbamoyl-phosphate synthase large subunit: carB (SAA6159_01056); carbamoyl-phosphate synthase small subunit: SAA6159_01055.
Step 2: Carbamoyl phosphate <=> N-Carbamoyl-L-aspartate. Carbamoyl phosphate + L-Aspartate <=> Orthophosphate + N-Carbamoyl-L-aspartate (R01397, EC 2.1.3.2). Catalysed by aspartate carbamoyltransferase catalytic subunit: SAA6159_01053.
Step 3: N-Carbamoyl-L-aspartate <=> (S)-Dihydroorotate. (S)-Dihydroorotate + H2O <=> N-Carbamoyl-L-aspartate (R01993, EC 3.5.2.3). Catalysed by dihydroorotase: SAA6159_01054.
Step 4: (S)-Dihydroorotate <=> Orotate. (S)-Dihydroorotate + Fumarate <=> Orotate + Succinate (R01867, EC 1.3.98.1). Catalysed by dihydroorotate dehydrogenase (fumarate): SAA6159_02486.
Step 5: Orotate + 5-Phospho-alpha-D-ribose 1-diphosphate <=> Orotidine 5'-phosphate. Orotidine 5'-phosphate + Diphosphate <=> Orotate + 5-Phospho-alpha-D-ribose 1-diphosphate (R01870, EC 2.4.2.10). Catalysed by orotate phosphoribosyltransferase: pyrE (SAA6159_01058).
Step 6: Orotidine 5'-phosphate <=> UMP. Orotidine 5'-phosphate <=> UMP + CO2 (R00965, EC 4.1.1.23). Catalysed by orotidine-5'-phosphate decarboxylase: pyrF (SAA6159_01057).

Reaction sequence 53 (genes listed for only part of it)
Step 1: Acetyl-CoA <=> Acetoacetyl-CoA. 2 Acetyl-CoA <=> CoA + Acetoacetyl-CoA (R00238, EC 2.3.1.16, 2.3.1.9). Catalysed by acetyl-CoA C-acetyltransferase: SAA6159_00328, SAA6159_00529; acetyl-CoA acyltransferase: SAA6159_00205.
Step 2: Acetoacetyl-CoA + Acetyl-CoA <=> (S)-3-Hydroxy-3-methylglutaryl-CoA. (S)-3-Hydroxy-3-methylglutaryl-CoA + CoA <=> Acetyl-CoA + H2O + Acetoacetyl-CoA (R01978, EC 2.3.3.10). Catalysed by hydroxymethylglutaryl-CoA synthase: SAA6159_02442.
Step 3: (S)-3-Hydroxy-3-methylglutaryl-CoA <=> (R)-Mevalonate. Reaction R02082. No gene is listed for this step.
Step 4: (R)-Mevalonate <=> (R)-5-Phosphomevalonate. ATP + (R)-Mevalonate <=> ADP + (R)-5-Phosphomevalonate (R02245, EC 2.7.1.36). Catalysed by mevalonate kinase: mvk (SAA6159_00543).
Step 5: (R)-5-Phosphomevalonate <=> (R)-5-Diphosphomevalonate. ATP + (R)-5-Phosphomevalonate <=> ADP + (R)-5-Diphosphomevalonate (R03245, EC 2.7.4.2). Catalysed by phosphomevalonate kinase: SAA6159_00545.
Step 6: (R)-5-Diphosphomevalonate <=> Isopentenyl diphosphate. ATP + (R)-5-Diphosphomevalonate <=> ADP + Orthophosphate + Isopentenyl diphosphate + CO2 (R01121, EC 4.1.1.33). Catalysed by diphosphomevalonate decarboxylase: mvaD (SAA6159_00544).
Step 7: Isopentenyl diphosphate <=> Dimethylallyl diphosphate (R01123, EC 5.3.3.2). Catalysed by isopentenyl-diphosphate Delta-isomerase: fni (SAA6159_02250).

Reaction sequence 54 (genes listed for only part of it)
Step 1: L-Methionine <=> S-Adenosyl-L-methionine. Orthophosphate + Diphosphate + S-Adenosyl-L-methionine <=> ATP + L-Methionine + H2O (R00177, EC 2.5.1.6). Catalysed by S-adenosylmethionine synthetase: metK (SAA6159_01708).
Step 2: S-Adenosyl-L-methionine <=> S-Adenosyl-L-homocysteine. Reaction R10404. No gene is listed for this step.
Step 3: S-Adenosyl-L-homocysteine <=> S-Ribosyl-L-homocysteine. S-Adenosyl-L-homocysteine + H2O <=> S-Ribosyl-L-homocysteine + Adenine (R00194, EC 3.2.2.9). Catalysed by adenosylhomocysteine nucleosidase: mtnN (SAA6159_01534).
Step 4: S-Ribosyl-L-homocysteine <=> L-Homocysteine. S-Ribosyl-L-homocysteine <=> (S)-4,5-Dihydroxypentane-2,3-dione + L-Homocysteine (R01291, EC 4.4.1.21). Catalysed by S-ribosylhomocysteine lyase: SAA6159_02048.
Step 5: L-Homocysteine <=> L-Cystathionine. O-Acetyl-L-serine + L-Homocysteine <=> L-Cystathionine + Acetate (R10305, EC 2.5.1.134). Catalysed by cystathionine beta-synthase (O-acetyl-L-serine): SAA6159_00409.
Step 6: L-Cystathionine <=> L-Cysteine. L-Cystathionine + H2O <=> L-Cysteine + Ammonia + 2-Oxobutanoate (R01001, EC 4.4.1.1). Catalysed by cystathionine gamma-lyase / homocysteine desulfhydrase: SAA6159_00410.

Reaction sequence 55 (genes listed for only part of it)
Step 1: UDP <=> dUDP. Reaction R02018 (nrdE, nrdF), as in step 7 of reaction sequence 13.
Step 2: dUDP <=> dUTP. Reaction R02331 (ndk), as in step 8 of reaction sequence 13.
Step 3: dUTP <=> dUMP. Reaction R02100. No gene is listed for this step.
Step 4: dUMP <=> dTMP. dUMP + 5,10-Methylenetetrahydrofolate <=> Dihydrofolate + dTMP (R02101, EC 2.1.1.45). Catalysed by thymidylate synthase: SAA6159_01294.
Step 5: dTMP <=> dTDP. ATP + dTMP <=> ADP + dTDP (R02094, EC 2.7.4.9). Catalysed by dTMP kinase: tmk (SAA6159_00433).
Step 6: dTDP <=> dTTP. ATP + dTDP <=> ADP + dTTP (R02093, EC 2.7.4.6). Catalysed by nucleoside-diphosphate kinase: ndk.

Reaction sequence 56 (genes listed for only part of it)
Step 1: L-Glutamate <=> N-Acetyl-L-glutamate. Acetyl-CoA + L-Glutamate <=> CoA + N-Acetyl-L-glutamate (R00259, EC 2.3.1.1). Catalysed by glutamate N-acetyltransferase / amino-acid N-acetyltransferase: argJ (SAA6159_00164).
Step 2: N-Acetyl-L-glutamate <=> N-Acetyl-L-glutamate 5-phosphate. ATP + N-Acetyl-L-glutamate <=> ADP + N-Acetyl-L-glutamate 5-phosphate (R02649, EC 2.7.2.8). Catalysed by acetylglutamate kinase: argB (SAA6159_00163).
Step 3: N-Acetyl-L-glutamate 5-phosphate <=> N-Acetyl-L-glutamate 5-semialdehyde. N-Acetyl-L-glutamate 5-semialdehyde + Orthophosphate + NADP+ <=> N-Acetyl-L-glutamate 5-phosphate + NADPH + H+ (R03443, EC 1.2.1.38). Catalysed by N-acetyl-gamma-glutamyl-phosphate reductase: argC (SAA6159_00165).
Step 4: N-Acetyl-L-glutamate 5-semialdehyde <=> N-Acetylornithine. Reaction R02283. No gene is listed for this step.
Step 5: N-Acetylornithine <=> L-Ornithine. N-Acetylornithine + L-Glutamate <=> L-Ornithine + N-Acetyl-L-glutamate (R02282, EC 2.3.1.35). Catalysed by glutamate N-acetyltransferase / amino-acid N-acetyltransferase: argJ.

Reaction sequence 57
Step 1: Chorismate <=> Prephenate (R01715, EC 5.4.99.5). Catalysed by chorismate mutase: SAA6159_01575; 3-deoxy-7-phosphoheptulonate synthase / chorismate mutase: SAA6159_01660.
Step 2: Prephenate <=> Phenylpyruvate. Prephenate <=> Phenylpyruvate + H2O + CO2 (R01373, EC 4.2.1.51). Catalysed by prephenate dehydratase: SAA6159_01847.
Step 3: Phenylpyruvate <=> L-Phenylalanine. L-Phenylalanine + 2-Oxoglutarate <=> Phenylpyruvate + L-Glutamate (R00694, EC 2.6.1.9). Catalysed by histidinol-phosphate aminotransferase: hisC, SAA6159_02574.

Reaction sequence 58
Step 1: Chorismate <=> Prephenate. Reaction R01715 (SAA6159_01575, SAA6159_01660), as in step 1 of reaction sequence 57.
Step 2: Prephenate <=> 3-(4-Hydroxyphenyl)pyruvate. Prephenate + NAD+ <=> 3-(4-Hydroxyphenyl)pyruvate + CO2 + NADH + H+ (R01728, EC 1.3.1.12). Catalysed by prephenate dehydrogenase: SAA6159_01231.
Step 3: 3-(4-Hydroxyphenyl)pyruvate <=> L-Tyrosine. L-Tyrosine + 2-Oxoglutarate <=> 3-(4-Hydroxyphenyl)pyruvate + L-Glutamate (R00734, EC 2.6.1.9). Catalysed by histidinol-phosphate aminotransferase: hisC, SAA6159_02574.

Reaction sequence 59 (genes listed for only part of it)
Step 1: Pyruvate <=> (R)-2-Methylmalate. Reaction R07399. No gene is listed for this step.
Step 2: (R)-2-Methylmalate <=> 2-Methylmaleate. (R)-2-Methylmalate <=> 2-Methylmaleate + H2O (R03896, EC 4.2.1.35). Catalysed by 3-isopropylmalate/(R)-2-methylmalate dehydratase large subunit: leuC; 3-isopropylmalate/(R)-2-methylmalate dehydratase small subunit: leuD.
Step 3: 2-Methylmaleate <=> D-erythro-3-Methylmalate. 2-Methylmaleate + H2O <=> D-erythro-3-Methylmalate (R03898, EC 4.2.1.35). Catalysed by 3-isopropylmalate/(R)-2-methylmalate dehydratase large subunit: leuC; 3-isopropylmalate/(R)-2-methylmalate dehydratase small subunit: leuD.
Step 4: D-erythro-3-Methylmalate <=> 2-Oxobutanoate. 2-Oxobutanoate + CO2 + NADH + H+ <=> D-erythro-3-Methylmalate + NAD+ (R00994, EC 1.1.1.85). Catalysed by 3-isopropylmalate dehydrogenase: leuB.

Reaction sequence 60
Step 1: Nitrate <=> Nitrite. Nitrite + Acceptor + H2O <=> Nitrate + Reduced acceptor (R00798, EC 1.7.99.-). Catalysed by nitrate reductase / nitrite oxidoreductase, alpha subunit: SAA6159_02298; nitrate reductase / nitrite oxidoreductase, beta subunit: narH (SAA6159_02297); nitrate reductase gamma subunit: narI (SAA6159_02295).
Step 2: Nitrite <=> Ammonia. Ammonia + 3 NAD+ + 2 H2O <=> Nitrite + 3 NADH + 3 H+ (R00787, EC 1.7.1.4). Catalysed by nitrite reductase [NAD(P)H] small subunit: nirD (SAA6159_02300); nitrite reductase [NAD(P)H] large subunit: nirB (SAA6159_02301). Alternatively: Ammonia + 3 NADP+ + 2 H2O <=> Nitrite + 3 NADPH + 3 H+ (R00789, EC 1.7.1.4). Catalysed by nitrite reductase [NAD(P)H] small subunit: nirD; nitrite reductase [NAD(P)H] large subunit: nirB.

Reaction sequence 61
Step 1: Triacylglycerol <=> 1,2-Diacyl-sn-glycerol. Triacylglycerol + H2O <=> 1,2-Diacyl-sn-glycerol + Fatty acid (R02250, EC 3.1.1.3). Catalysed by triacylglycerol lipase: lip2 (SAA6159_00296), lip1 (SAA6159_02566).
Step 2: 1,2-Diacyl-sn-glycerol <=> 1-Acylglycerol. 1,2-Diacyl-sn-glycerol + H2O <=> 1-Acylglycerol + Fatty acid (R02687, EC 3.1.1.3). Catalysed by triacylglycerol lipase: lip2, lip1.

This pathway is Metabolic pathways - Staphylococcus aureus subsp. aureus JKD6159 (CA-MRSA).
KEGG pathway suj01100
